Generated by homology with MetaCyc database (JunGeng/Microbiota-D3): pyrimidine deoxyribonucleotide phosphorylation
Organism: Ruminococcus sp.
3 reactions and 2 genes.

reaction | equation | compartment | EC | gene rule | PMID
dTDP kinase | ATP + dTDP -> ADP + dTTP | system | 2.7.4.6 | YP_007784771.1 | -
dCMP kinase | ATP + dCMP -> ADP + dCDP | system | 2.7.4.25, 2.7.4.14, 2.7.4.13 | YP_007782656.1 | -
dCDP kinase | ATP + dCDP -> ADP + dCTP | system | 2.7.4.6 | YP_007784771.1 | -

Genes: YP_007784771.1, YP_007782656.1